O-Antigen nucleotide sugar biosynthesis - Corynebacterium ulcerans 131002
KEGG pathway cuj00541
Organism: Corynebacterium ulcerans 131002 (Prokaryotes > Bacteria > Actinomycetota > Corynebacterium)
The steps and any description are KEGG's general ones. This genome's genes are matched to them by orthology.
Class: Metabolism > Glycan biosynthesis and metabolism

The O-antigen is a repetitive glycan polymer with a repeat unit of two to six sugar residues, and comprises the outermost and immunogenic domain of the lipopolysaccharide (map00540). Most of the sugar residues are derived from nucleotide sugars and the genes for their biosynthesis seem to be well conserved among Gram-negative bacterial species. They include UDP-sugars synthesized from Glc-1P via UDP-Glc or from GlcNAc-1P via UDP-GlcNAc, GDP-sugars synthesized from Fru-6P via GDP-Man, and dTDP-sugars and CDP-sugars synthesized from Glc-1P via dTDP-Glc and CDP-Glc, respectively. CMP-sugars are also synthesized from UDP-GlcNAc. The O-antigen nucleotide sugar biosynthesis genes often form gene clusters with glycosyltransferase genes and other processing genes such as for translocation and polymerization.

dTDP-L-Rha biosynthesis, Glc-1P => dTDP-L-Rha (module M00793, complete in this genome):
1. D-Glucose 1-phosphate => dTDP-glucose. dTTP + D-Glucose 1-phosphate <=> Diphosphate + dTDP-glucose (R02328, EC 2.7.7.24). Catalysed by glucose-1-phosphate thymidylyltransferase: rfbA (CUL131002_0276c).
2. dTDP-glucose => dTDP-4-oxo-6-deoxy-D-glucose. dTDP-glucose <=> dTDP-4-oxo-6-deoxy-D-glucose + H2O (R06513, EC 4.2.1.46). Catalysed by dTDP-glucose 4,6-dehydratase: rmlB (CUL131002_0278c).
3. dTDP-4-oxo-6-deoxy-D-glucose <=> dTDP-4-dehydro-beta-L-rhamnose (R06514, EC 5.1.3.13). Catalysed by dTDP-4-dehydrorhamnose 3,5-epimerase/reductase: rmlD (CUL131002_0277c).
4. dTDP-4-dehydro-beta-L-rhamnose => dTDP-L-rhamnose. dTDP-L-rhamnose + NADP+ <=> dTDP-4-dehydro-beta-L-rhamnose + NADPH + H+ (R02777, EC 1.1.1.133). Catalysed by dTDP-4-dehydrorhamnose 3,5-epimerase/reductase: rmlD.

Further reactions:
  UDP-glucose => UDP-glucuronate. UDP-glucose + H2O + 2 NAD+ <=> UDP-glucuronate + 2 NADH + 2 H+ (R00286, EC 1.1.1.22). Catalysed by UDPglucose 6-dehydrogenase: udgA (CUL131002_2046c).
  D-Glucose 1-phosphate <=> UDP-glucose. UTP + D-Glucose 1-phosphate <=> Diphosphate + UDP-glucose (R00289, EC 2.7.7.9). Catalysed by UTP--glucose-1-phosphate uridylyltransferase: galU (CUL131002_0725).
  N-Acetyl-alpha-D-glucosamine 1-phosphate => UDP-N-acetyl-alpha-D-glucosamine. UTP + N-Acetyl-alpha-D-glucosamine 1-phosphate <=> Diphosphate + UDP-N-acetyl-alpha-D-glucosamine (R00416, EC 2.7.7.23). Catalysed by bifunctional UDP-N-acetylglucosamine pyrophosphorylase / glucosamine-1-phosphate N-acetyltransferase: glmU (CUL131002_0764c).

Other genes on the map:
  galE (CUL131002_1314): UDP-glucose 4-epimerase [K01784; EC 5.1.3.2]
  glf (CUL131002_2089c): UDP-galactopyranose mutase [K01854; EC 5.4.99.9]
  manA (CUL131002_0567): Mannose-6-phosphate isomerase [K01809; EC 5.3.1.8]
  manB2 (CUL131002_0565): Phosphomannomutase [K01840; EC 5.4.2.8]
  pmmC (CUL131002_0214): Phosphoglucosamine mutase [K01840; EC 5.4.2.8]
  manB1 (CUL131002_0526c): Phosphoglucomutase/phosphomannomutase [K01840; EC 5.4.2.8]

Compounds on the reference map, across all species:
UDP-glucose; UDP-N-acetyl-alpha-D-glucosamine; UDP-alpha-D-galactose; D-Fructose 6-phosphate; GDP-mannose; D-Glucose 1-phosphate; CMP-N-acetylneuraminate; UDP-glucuronate; UDP-N-acetyl-D-galactosamine; N-Acetylneuraminate; D-Mannose 6-phosphate; GDP-L-fucose; CDP-glucose; UDP-D-galacturonate; D-Mannose 1-phosphate; N-Acetyl-D-mannosamine; dTDP-4-dehydro-beta-L-rhamnose; dTDP-glucose; UDP-N-acetyl-D-mannosamine; CDP-4-dehydro-6-deoxy-D-glucose; GDP-4-dehydro-6-deoxy-D-mannose; CDP-abequose; UDP-L-iduronate; GDP-6-deoxy-D-talose; GDP-6-deoxy-D-mannose; dTDP-6-deoxy-beta-L-talose; dTDP-L-rhamnose; CDP-3,6-dideoxy-D-glucose; CDP-3,6-dideoxy-D-mannose; UDP-alpha-D-galactofuranose; dTDP-4-amino-4,6-dideoxy-D-glucose; CDP-4-dehydro-3,6-dideoxy-D-glucose; dTDP-4-amino-4,6-dideoxy-D-galactose; N-Acetyl-alpha-D-glucosamine 1-phosphate; UDP-N-acetyl-2-amino-2-deoxy-D-glucuronate; UDP-2-acetamido-4-dehydro-2,6-dideoxyglucose; UDP-2-acetamido-4-amino-2,4,6-trideoxy-alpha-D-glucose; dTDP-4-acetamido-4,6-dideoxy-D-glucose; UDP-N-acetyl-D-mannosaminouronate; dTDP-D-fucose; dTDP-4-oxo-6-deoxy-D-glucose; dTDP-3-oxo-6-deoxy-D-glucose; dTDP-3-amino-3,6-dideoxy-D-glucose; UDP-N-acetyl-D-galactosaminuronic acid; CDP-4-dehydro-3,6-dideoxy-D-glucose epimer; CDP-ascarylose; UDP-2,3-diacetamido-2,3-dideoxy-alpha-D-glucuronate; UDP-2,3-diacetamido-2,3-dideoxy-alpha-D-mannuronate; UDP-2-acetamido-2,6-dideoxy-beta-L-arabino-hexos-4-ulose; dTDP-3-amino-3,6-dideoxy-alpha-D-galactopyranose; dTDP-3-dehydro-6-deoxy-alpha-D-galactopyranose; UDP-4-amino-4,6-dideoxy-N-acetyl-beta-L-altrosamine; UDP-2,4-bis(acetamido)-2,4,6-trideoxy-beta-L-altropyranose; 2,4-Bis(acetamido)-2,4,6-trideoxy-beta-L-altropyranose; Pseudaminic acid; CMP-pseudaminic acid; dTDP-3-acetamido-3,6-dideoxy-alpha-D-galactopyranose; UDP-2-acetamido-3-amino-2,3-dideoxy-alpha-D-glucuronate; UDP-2-acetamido-2-deoxy-alpha-D-ribo-hex-3-uluronate; dTDP-4-acetamido-4,6-dideoxy-alpha-D-galactose; GDP-4-dehydro-3,6-dideoxy-alpha-D-mannose; GDP-beta-L-colitose; GDP-4-amino-4,6-dideoxy-alpha-D-mannose; GDP-4-acetamido-4,6-dideoxy-alpha-D-mannose; dTDP-alpha-D-fucofuranose; UDP-2-acetamido-2,6-dideoxy-beta-L-talose; UDP-2-acetamido-2,6-dideoxy-beta-L-lyxo-4-hexulose; UDP-N-acetyl-beta-L-fucosamine; UDP-2-acetamido-2-deoxy-alpha-D-galacturonamide; UDP-2,3-dideoxy-2-acetamido-3-acetamidino-alpha-D-mannuronic acid; UDP-2-acetamido-4-(D-alanylamino)-2,4,6-trideoxy-alpha-D-glucopyranose; UDP-2-acetamido-4-(D-alanylamino)-2,4,6-trideoxy-alpha-D-mannopyranose; 2-Acetamido-4-(D-alanylamino)-2,4,6-trideoxy-D-mannopyranose; 5-N-Acetyl-7-N-(D-alanyl)-legionaminic acid; CMP-5-N-acetyl-7-N-(D-alanyl)-legionaminic acid; UDP-2,4-diacetamido-2,4,6-trideoxy-beta-L-idose; UDP-2,4-diacetamido-2,4,6-trideoxy-beta-L-gulose; 2,4-Diacetamido-2,4,6-trideoxy-beta-L-gulose; 5,7-Diacetamido-3,5,7,9-tetradeoxy-L-glycero-D-galacto-non-2-ulosonic acid; CMP-5,7-diacetamido-3,5,7,9-tetradeoxy-L-glycero-D-galacto-non-2-ulosonic acid; dTDP-3-acetamido-3,6-dideoxy-alpha-D-glucose; UDP-2-acetamido-2,6-dideoxy-beta-L-mannose; UDP-2-acetamido-2,6-dideoxy-beta-L-glucose; UDP-2-acetamido-2,6-dideoxy-alpha-D-galactose; UDP-2-acetamido-2,6-dideoxy-alpha-D-glucose; UDP-2,6-dideoxy-2-acetamidino-beta-L-galactose; UDP-4-amino-4,6-dideoxy-N-acetyl-beta-L-idosamine; GDP-N-formyl-alpha-D-perosamine; UDP-2-acetamido-4-amino-2,4,6-trideoxy-D-galactose; UDP-2-acetamido-2-deoxy-L-altruronic acid

Modules complete in this genome:
  dTDP-L-Rha biosynthesis, Glc-1P => dTDP-L-Rha (M00793)

Related pathways:
  Amino sugar and nucleotide sugar metabolism
